creinhardtii_no_underscores (svooss/iSO1949_N_oceanica-GEM): Fatty acid metabolism
Organism: Chlamydomonas reinhardtii
46 reactions and 25 genes.

- ATP + octadecenoate (18:1(9Z)) + acyl carrier protein -> AMP + Diphosphate + cis-octadec-9-enoyl-[acyl-carrier protein] ((9Z)-n-C18:1) + H+ in the chloroplast. long-chain-fatty-acid-[acyl-carrier-protein] ligase (18:1(9Z)), encoded by Cre13.g577100.t1.2 and Cre06.g299800.t1.2.
- ATP + tetradecanoate (n-C14:0) + acyl carrier protein -> AMP + Diphosphate + Myristoyl-ACP (n-C14:0ACP) + H+ in the chloroplast. long-chain-fatty-acid-[acyl-carrier-protein] ligase (14:0) (EC 6.2.1.20), encoded by Cre13.g577100.t1.2 and Cre06.g299800.t1.2.
- ATP + Hexadecanoate (n-C16:0) + acyl carrier protein -> AMP + Diphosphate + Palmitoyl-ACP (n-C16:0ACP) + H+ in the chloroplast. long-chain-fatty-acid-[acyl-carrier-protein] ligase (16:0) (EC 6.2.1.20), encoded by Cre13.g577100.t1.2 and Cre06.g299800.t1.2.
- ATP + Hexadecenoate (16:1(9Z)) + acyl carrier protein -> AMP + Diphosphate + cis-hexadec-9-enoyl-[acyl-carrier protein] ((9Z)-n-C16:1) + H+ in the chloroplast. long-chain-fatty-acid-[acyl-carrier-protein] ligase (16:1(9Z)), encoded by Cre13.g577100.t1.2 and Cre06.g299800.t1.2.
- ATP + octadecenoate (18:1(11Z)) + acyl carrier protein -> AMP + Diphosphate + cis-octadec-11-enoyl-[acyl-carrier protein] ((11Z)-n-C18:1) + H+ in the chloroplast. long-chain-fatty-acid-[acyl-carrier-protein] ligase (18:1(11Z)), encoded by Cre13.g577100.t1.2 and Cre06.g299800.t1.2.
- ATP + octadecanoate (n-C18:0) + acyl carrier protein -> AMP + Diphosphate + Octadecanoyl-ACP (n-C18:0ACP) + H+ in the chloroplast. long-chain-fatty-acid-[acyl-carrier-protein] ligase (18:0) (EC 6.2.1.20), encoded by Cre13.g577100.t1.2 and Cre06.g299800.t1.2.
- Palmitoyl-CoA (n-C16:0CoA) + FAD -> trans-Hexadec-2-enoyl-CoA + FADH2 in the glyoxysome. Palmitoyl-CoA:oxygen 2-oxidoreductase, encoded by Cre16.g687350.t1.2 or Cre16.g689050.t1.1 or Cre16.g695100.t1.1 or Cre05.g232002.t1.1 or Cre05.g232002.t2.1 or Cre11.g467350.t1.2 or Cre16.g675850.t1.2.
- trans-Hexadec-2-enoyl-CoA + H2O <-> (S)-3-Hydroxyhexadecanoyl-CoA in the glyoxysome. (S)-3-Hydroxyhexadecanoyl-CoA hydro-lyase (EC 4.2.1.17, 4.2.1.74), encoded by Cre06.g308100.t1.2.
- (S)-3-Hydroxyhexadecanoyl-CoA + NAD+ <-> 3-Oxohexadecanoyl-CoA + NADH + H+ in the glyoxysome. (S)-3-Hydroxyhexadecanoyl-CoA:NAD oxidoreductase (EC 1.1.1.211, 1.1.1.35), encoded by Cre16.g695050.t1.2 or Cre06.g308100.t1.2.
- CoA + 3-Oxohexadecanoyl-CoA <-> Tetradecanoyl-CoA (n-C14:0CoA) + Acetyl-CoA in the glyoxysome. myristoyl-CoA:acetylCoA C-myristoyltransferase, encoded by Cre17.g723650.t1.2.
- CoA + Acetoacetyl-CoA <-> 2 Acetyl-CoA in the glyoxysome. Acetyl-CoA:acetyl-CoA C-acetyltransferase, encoded by Cre02.g146050.t1.2.
- CoA + 3-Oxohexanoyl-CoA <-> Acetyl-CoA + Butanoyl-CoA in the glyoxysome. butanoyl-CoA:acetyl-CoA C-butanoyltransferase (EC 2.3.1.16, 2.3.1.9), encoded by Cre17.g723650.t1.2 or Cre02.g146050.t1.2.
- CoA + 3-Oxooctanoyl-CoA <-> Hexanoyl-CoA (n-C6:0CoA) + Acetyl-CoA in the glyoxysome. Hexanoyl-CoA:acetyl-CoA C-acyltransferase (EC 2.3.1.9), encoded by Cre17.g723650.t1.2.
- CoA + 3-Oxodecanoyl-CoA <-> Octanoyl-CoA (n-C8:0CoA) + Acetyl-CoA in the glyoxysome. Octanoyl-CoA:acetyl-CoA C-acyltransferase, encoded by Cre17.g723650.t1.2.
- CoA + 3-Oxododecanoyl-CoA <-> Decanoyl-CoA (n-C10:0CoA) + Acetyl-CoA in the glyoxysome. Decanoyl-CoA:acetyl-CoA C-acyltransferase, encoded by Cre17.g723650.t1.2.
- CoA + 3-Oxotetradecanoyl-CoA <-> Dodecanoyl-CoA (n-C12:0CoA) + Acetyl-CoA in the glyoxysome. Lauroyl-CoA:acetyl-CoA C-acyltransferase, encoded by Cre17.g723650.t1.2.
- Dodecanoyl-CoA (n-C12:0CoA) + FAD -> trans-Dodec-2-enoyl-CoA + FADH2 in the glyoxysome. Lauroyl-CoA:(acceptor) 2,3-oxidoreductase, encoded by Cre16.g687350.t1.2 or Cre16.g689050.t1.1 or Cre16.g695100.t1.1 or Cre05.g232002.t1.1 or Cre05.g232002.t2.1 or Cre11.g467350.t1.2 or Cre16.g675850.t1.2.
- trans-Dodec-2-enoyl-CoA + H2O <-> (S)-3-Hydroxydodecanoyl-CoA in the glyoxysome. (S)-3-Hydroxydodecanoyl-CoA hydro-lyase (EC 4.2.1.17, 4.2.1.74), encoded by Cre06.g308100.t1.2.
- (S)-3-Hydroxydodecanoyl-CoA + NAD+ <-> 3-Oxododecanoyl-CoA + NADH + H+ in the glyoxysome. (S)-3-hydroxydodecanoyl-CoA:NAD oxidoreductase (EC 1.1.1.211, 1.1.1.35), encoded by Cre16.g695050.t1.2 or Cre06.g308100.t1.2.
- Decanoyl-CoA (n-C10:0CoA) + FAD -> trans-Dec-2-enoyl-CoA + FADH2 in the glyoxysome. Decanoyl-CoA:(acceptor) 2,3-oxidoreductase, encoded by Cre16.g687350.t1.2 or Cre16.g689050.t1.1 or Cre16.g695100.t1.1 or Cre05.g232002.t1.1 or Cre05.g232002.t2.1 or Cre11.g467350.t1.2 or Cre16.g675850.t1.2.
- trans-Dec-2-enoyl-CoA + H2O <-> (S)-3-Hydroxydecanoyl-CoA in the glyoxysome. (S)-Hydroxydecanoyl-CoA hydro-lyase (EC 4.2.1.17, 4.2.1.74), encoded by Cre06.g308100.t1.2.
- (S)-3-Hydroxydecanoyl-CoA + NAD+ <-> 3-Oxodecanoyl-CoA + NADH + H+ in the glyoxysome. (S)-hydroxydecanoyl-CoA:NAD oxidoreductase (EC 1.1.1.211, 1.1.1.35), encoded by Cre16.g695050.t1.2 or Cre06.g308100.t1.2.
- Octanoyl-CoA (n-C8:0CoA) + FAD -> trans-Oct-2-enoyl-CoA + FADH2 in the glyoxysome. Octanoyl-CoA:oxygen 2-oxidoreductase, encoded by Cre16.g687350.t1.2 or Cre16.g689050.t1.1 or Cre16.g695100.t1.1 or Cre05.g232002.t1.1 or Cre05.g232002.t2.1 or Cre11.g467350.t1.2 or Cre16.g675850.t1.2.
- trans-Oct-2-enoyl-CoA + H2O <-> (S)-3-Hydroxyoctanoyl-CoA in the glyoxysome. (S)-Hydroxyoctanoyl-CoA hydro-lyase (EC 4.2.1.17, 4.2.1.74), encoded by Cre06.g308100.t1.2.
- (S)-3-Hydroxyoctanoyl-CoA + NAD+ <-> 3-Oxooctanoyl-CoA + NADH + H+ in the glyoxysome. (S)-hydroxyoctanoyl-CoA:NAD oxidoreductase (EC 1.1.1.211, 1.1.1.35), encoded by Cre16.g695050.t1.2 or Cre06.g308100.t1.2.
- Hexanoyl-CoA (n-C6:0CoA) + FAD -> trans-Hex-2-enoyl-CoA + FADH2 in the glyoxysome. Hexanoyl-CoA:(acceptor) 2,3-oxidoreductase, encoded by Cre16.g687350.t1.2 or Cre16.g689050.t1.1 or Cre16.g695100.t1.1 or Cre05.g232002.t1.1 or Cre05.g232002.t2.1 or Cre11.g467350.t1.2 or Cre16.g675850.t1.2.
- trans-Hex-2-enoyl-CoA + H2O <-> (S)-3-Hydroxyhexanoyl-CoA in the glyoxysome. (S)-Hydroxyhexanoyl-CoA hydro-lyase (EC 4.2.1.17, 4.2.1.74), encoded by Cre06.g308100.t1.2.
- (S)-3-Hydroxyhexanoyl-CoA + NAD+ <-> 3-Oxohexanoyl-CoA + NADH + H+ in the glyoxysome. (S)-hydroxyhexanoyl-CoA:NAD oxidoreductase (EC 1.1.1.211, 1.1.1.35), encoded by Cre16.g695050.t1.2 or Cre06.g308100.t1.2.
- Butanoyl-CoA + FAD -> FADH2 + Crotonoyl-CoA in the glyoxysome. Butanoyl-CoA:oxygen 2-oxidoreductase, encoded by Cre16.g687350.t1.2 or Cre16.g689050.t1.1 or Cre16.g695100.t1.1 or Cre05.g232002.t1.1 or Cre05.g232002.t2.1 or Cre11.g467350.t1.2 or Cre16.g675850.t1.2.
- Crotonoyl-CoA + H2O <-> (S)-3-Hydroxybutanoyl-CoA in the glyoxysome. (S)-3-Hydroxybutanoyl-CoA hydro-lyase (EC 4.2.1.150, 4.2.1.17, 4.2.1.55), encoded by Cre06.g308100.t1.2.
- (S)-3-Hydroxybutanoyl-CoA + NAD+ <-> Acetoacetyl-CoA + NADH + H+ in the glyoxysome. (S)-3-Hydroxybutanoyl-CoA:NAD oxidoreductase (EC 1.1.1.35), encoded by Cre16.g695050.t1.2 or Cre06.g308100.t1.2.
- Tetradecanoyl-CoA (n-C14:0CoA) + FAD -> trans-Tetradec-2-enoyl-CoA + FADH2 in the glyoxysome. Tetradecanoyl-CoA:(acceptor) 2,3-oxidoreductase, encoded by Cre16.g687350.t1.2 or Cre16.g689050.t1.1 or Cre16.g695100.t1.1 or Cre05.g232002.t1.1 or Cre05.g232002.t2.1 or Cre11.g467350.t1.2 or Cre16.g675850.t1.2.
- trans-Tetradec-2-enoyl-CoA + H2O <-> (S)-3-Hydroxytetradecanoyl-CoA in the glyoxysome. (S)-3-Hydroxytetradecanoyl-CoA hydro-lyase (EC 4.2.1.17, 4.2.1.74), encoded by Cre06.g308100.t1.2.
- (S)-3-Hydroxytetradecanoyl-CoA + NAD+ <-> 3-Oxotetradecanoyl-CoA + NADH + H+ in the glyoxysome. (S)-3-Hydroxytetradecanoyl-CoA:NAD oxidoreductase (EC 1.1.1.211, 1.1.1.35), encoded by Cre16.g695050.t1.2 or Cre06.g308100.t1.2.
- ATP + coniferonic acid (18:4(5Z,9Z,12Z,15Z)) + CoA -> AMP + coniferonyl-coa + Diphosphate + H+ in the cytosol. Coniferonic acid:CoA ligase (AMP-forming), encoded by Cre12.g507400.t1.2 or Cre13.g566650.t1.2 or Cre13.g566650.t2.1 or Cre03.g182050.t1.2 or Cre03.g211745.t1.1 or Cre13.g586000.t1.2 or Cre12.g500715.t1.2.
- ATP + Hexadecanoate (n-C16:0) + CoA -> AMP + Palmitoyl-CoA (n-C16:0CoA) + Diphosphate in the cytosol. Palmitate:CoA ligase (AMP-forming) (EC 6.2.1.3), encoded by Cre12.g507400.t1.2 or Cre13.g566650.t1.2 or Cre13.g566650.t2.1 or Cre03.g182050.t1.2 or Cre03.g211745.t1.1 or Cre13.g586000.t1.2 or Cre12.g500715.t1.2.
- ATP + linoleic acid (all cis C18:2) n-6 + CoA -> AMP + linoleic coenzyme A + Diphosphate in the cytosol. Linoleic acid:CoA ligase (AMP-forming), encoded by Cre12.g507400.t1.2 or Cre13.g566650.t1.2 or Cre13.g566650.t2.1 or Cre03.g182050.t1.2 or Cre03.g211745.t1.1 or Cre13.g586000.t1.2 or Cre12.g500715.t1.2.
- ATP + alpha-Linolenic acid, C18:3, n-3 + CoA -> AMP + alpha-Linolenoyl-CoA + Diphosphate in the cytosol. alpha-Linolenic acid:CoA ligase (AMP-forming), encoded by Cre12.g507400.t1.2 or Cre13.g566650.t1.2 or Cre13.g566650.t2.1 or Cre03.g182050.t1.2 or Cre03.g211745.t1.1 or Cre13.g586000.t1.2 or Cre12.g500715.t1.2.
- ATP + gamma-linolenic acid + CoA -> AMP + gamma-linolenoyl-CoA + Diphosphate in the cytosol. gamma-Linolenic acid:CoA ligase (AMP-forming), encoded by Cre12.g507400.t1.2 or Cre13.g566650.t1.2 or Cre13.g566650.t2.1 or Cre03.g182050.t1.2 or Cre03.g211745.t1.1 or Cre13.g586000.t1.2 or Cre12.g500715.t1.2.
- ATP + pinolenic acid (18:3(5Z,9Z,12Z)) + CoA -> AMP + pinolenyl-coa + Diphosphate in the cytosol. Pinolenic acid:CoA ligase (AMP-forming), encoded by Cre12.g507400.t1.2 or Cre13.g566650.t1.2 or Cre13.g566650.t2.1 or Cre03.g182050.t1.2 or Cre03.g211745.t1.1 or Cre13.g586000.t1.2 or Cre12.g500715.t1.2.
- Oxidized flavoprotein (cytochrome P-450) + NADPH + H+ <-> Reduced flavoprotein (cytochrome P-450) + NADP+ in the chloroplast. cytochrome P-450 reductase, chloroplast (EC 1.6.2.4), encoded by Cre01.g039350.t1.2.
- Dodecanoate (n-C12:0) + Reduced flavoprotein (cytochrome P-450) + O2 -> Oxidized flavoprotein (cytochrome P-450) + omega hydroxy dodecanoate (n-C12:0) + H2O in the chloroplast. fatty acid omega-hydroxylase (12:0), encoded by Cre03.g153900.t1.2 and (Cre04.g217945.t1.1 or Cre04.g217945.t2.1 or Cre04.g217945.t3.1).
- tetradecanoate (n-C14:0) + Reduced flavoprotein (cytochrome P-450) + O2 -> Oxidized flavoprotein (cytochrome P-450) + omega hydroxy tetradecanoate (n-C14:0) + H2O in the chloroplast. fatty acid omega-hydroxylase (14:0), encoded by Cre03.g153900.t1.2 and (Cre04.g217945.t1.1 or Cre04.g217945.t2.1 or Cre04.g217945.t3.1).
- Hexadecanoate (n-C16:0) + Reduced flavoprotein (cytochrome P-450) + O2 -> Oxidized flavoprotein (cytochrome P-450) + omega hydroxy hexadecanoate (n-C16:0) + H2O in the chloroplast. fatty acid omega-hydroxylase (16:0), encoded by Cre03.g153900.t1.2 and (Cre04.g217945.t1.1 or Cre04.g217945.t2.1 or Cre04.g217945.t3.1).
- octadecenoate (18:1(9Z)) + Reduced flavoprotein (cytochrome P-450) + O2 -> Oxidized flavoprotein (cytochrome P-450) + omega hydroxy octadecenoate (18:1(9Z)) + H2O in the chloroplast. fatty acid omega-hydroxylase (18:1(9Z)), encoded by Cre03.g153900.t1.2 and (Cre04.g217945.t1.1 or Cre04.g217945.t2.1 or Cre04.g217945.t3.1).
- linoleic acid (all cis C18:2) n-6 + Reduced flavoprotein (cytochrome P-450) + O2 -> Oxidized flavoprotein (cytochrome P-450) + omega hydroxy linoleate (18:2(9Z,12Z)) + H2O in the chloroplast. fatty acid omega-hydroxylase (18:2(9Z,12Z)), encoded by Cre03.g153900.t1.2 and (Cre04.g217945.t1.1 or Cre04.g217945.t2.1 or Cre04.g217945.t3.1).

Genes: Cre02.g146050.t1.2, Cre17.g723650.t1.2, Cre01.g039350.t1.2, Cre06.g308100.t1.2, Cre16.g695050.t1.2, Cre13.g577100.t1.2, Cre06.g299800.t1.2, Cre16.g687350.t1.2, Cre16.g689050.t1.1, Cre16.g695100.t1.1, Cre05.g232002.t1.1, Cre05.g232002.t2.1, Cre11.g467350.t1.2, Cre16.g675850.t1.2, Cre12.g507400.t1.2, Cre13.g566650.t1.2, Cre13.g566650.t2.1, Cre03.g182050.t1.2, Cre03.g211745.t1.1, Cre13.g586000.t1.2, Cre12.g500715.t1.2, Cre03.g153900.t1.2, Cre04.g217945.t1.1, Cre04.g217945.t2.1, Cre04.g217945.t3.1